One subsystem of EMBL GEMs Yersinia enterocolitica subsp enterocolitica 8081, a genome-scale metabolic model of Yersinia enterocolitica subsp enterocolitica 8081: 10 reactions and 10 genes.
The model file names no subsystems; reactions are grouped by the subsystem or pathway that their identifiers have in BiGG, VMH, KEGG or MetaCyc, so a group may be only a fragment of its pathway.

- Glycolaldehyde + H2O + Nicotinamide adenine dinucleotide -> Glycolate + 2 H+ + Nicotinamide adenine dinucleotide - reduced in the cytosol. Glycolaldehyde dehydrogenase (EC 1.2.1.21), no gene assigned.
- 5-Formyltetrahydrofolate + H+ -> H2O + 5,10-Methenyltetrahydrofolate in the cytosol. Aminomethyltransferase (EC 2.1.2.10), encoded by YP_001007568.1.
- H2O + 5,10-Methenyltetrahydrofolate <-> 10-Formyltetrahydrofolate + H+ in the cytosol. Methenyltetrahydrofolate cyclohydrolase (EC 3.5.4.9), encoded by YP_001006249.1 or YP_001007229.1.
- 10-Formyltetrahydrofolate + H2O -> Formate + H+ + 5,6,7,8-Tetrahydrofolate in the cytosol. Formyltetrahydrofolate deformylase (EC 3.5.1.10), encoded by YP_001008381.1.
- ATP + Formate + 5,6,7,8-Tetrahydrofolate -> 10-Formyltetrahydrofolate + ADP + Phosphate in the cytosol. Formate-tetrahydrofolate ligase (EC 6.3.4.3), encoded by YP_001006249.1.
- Glycine + Nicotinamide adenine dinucleotide + 5,6,7,8-Tetrahydrofolate -> CO2 + 5,10-Methylenetetrahydrofolate + Nicotinamide adenine dinucleotide - reduced + Ammonium in the cytosol. Glycine Cleavage System (EC 2.1.2.10), encoded by YP_001005047.1 and YP_001007560.1 and YP_001007561.1 and YP_001007562.1.
- 5,10-Methylenetetrahydrofolate + Nicotinamide adenine dinucleotide phosphate <-> 5,10-Methenyltetrahydrofolate + Nicotinamide adenine dinucleotide phosphate - reduced in the cytosol. Methylenetetrahydrofolate dehydrogenase (NADP) (EC 1.5.1.5), encoded by YP_001006249.1 or YP_001007229.1.
- H2O + 5,10-Methenyltetrahydrofolate -> 5-Formyltetrahydrofolate + H+ in the cytosol. Tetrahydrofolate aminomethyltransferase (EC 2.1.2.10), encoded by YP_001005381.1.
- 2 H+ + 5,10-Methylenetetrahydrofolate + Nicotinamide adenine dinucleotide - reduced -> 5-Methyltetrahydrofolate + Nicotinamide adenine dinucleotide in the cytosol. 5,10-methylenetetrahydrofolate reductase (NADH) (EC 1.5.1.20), encoded by YP_001004508.1.
- H+ + 5,10-Methylenetetrahydrofolate + Nicotinamide adenine dinucleotide - reduced -> 5-Methyltetrahydrofolate + Nicotinamide adenine dinucleotide in the cytosol. 5,10-methylenetetrahydrofolate reductase (NADH) (EC 1.5.1.20), encoded by YP_001004508.1.

Subsystem: Folate Metabolism